One subsystem of 1236518.6 (emmamglass/ProbioticsAndWomensHealth), a genome-scale metabolic model of Prevotella scopos JCM 17725: 14 reactions and 14 genes.
The model file names no subsystems; reactions are grouped by the subsystem or pathway that their identifiers have in BiGG, VMH, KEGG or MetaCyc, so a group may be only a fragment of its pathway.
Gene identifiers with a prefix, such as hmr:Hipma_1247, appear to be sequence matches in KEGG and can belong to other species.

1. Gtp 8,9-Hydrolase, EC 3.5.4.16
   GTP + H2O => Formamidopyrimidine nucleoside triphosphate + H+  (cytosol)
   Genes: hmr:Hipma_1247 or pmz:HMPREF0659_A5469 or wsu:WS2117

2. Formamidopyrimidine Nucleoside Triphosphate Amidohydrolase, EC 3.5.4.16
   H2O + Formamidopyrimidine nucleoside triphosphate <=> Formate + 2,5-Diaminopyrimidine nucleoside triphosphate + H+  (cytosol)
   Genes: hmr:Hipma_1247 or pmz:HMPREF0659_A5469 or wsu:WS2117

3. 2,5-Diaminopyrimidine Nucleoside Triphosphate Mutase, EC 3.5.4.16
   2,5-Diaminopyrimidine nucleoside triphosphate <=> 2,5-Diamino-6-(5'-triphosphoryl-3',4'-trihydroxy-2'-oxopentyl)- amino-4-oxopyrimidine  (cytosol)
   Genes: hmr:Hipma_1247 or pmz:HMPREF0659_A5469 or wsu:WS2117

4. 2-Amino-4-Hydroxy-6-(Erythro-1,2,3-Trihydroxypropyl) Dihydropteridine Triphosphate Hydrolase, EC 3.5.4.16
   2,5-Diamino-6-(5'-triphosphoryl-3',4'-trihydroxy-2'-oxopentyl)- amino-4-oxopyrimidine => 7,8-Dihydroneopterin 3'-triphosphate + H2O  (cytosol)
   Genes: hmr:Hipma_1247 or pmz:HMPREF0659_A5469 or wsu:WS2117

5. 2-Amino-4-Hydroxy-6-(Erythro-1,2,3-Trihydroxypropyl) Dihydropteridine Triphosphate Phosphohydrolase (Alkaline Optimum), EC 3.1.3.1
   3 H2O + 7,8-Dihydroneopterin 3'-triphosphate => Dihydroneopterin + 3 Phosphate + 2 H+  (cytosol)
   Genes: llm:llmg_1854

6. Dihydroneopterin Aldolase, EC 4.1.2.25
   Dihydroneopterin <=> Glycolaldehyde + 6-hydroxymethyl dihydropterin  (cytosol)
   Genes: pmz:HMPREF0659_A7406

7. 2-amino-4-hydroxy-6-hydroxymethyldihydropteridine diphosphokinase, EC 2.7.6.3
   6-hydroxymethyl dihydropterin + ATP <=> 2-Amino-4-hydroxy-6-hydroxymethyl-7-8-dihydropteridinediphosphate + AMP + 2 H+  (cytosol)
   Genes: pmz:HMPREF0659_A5483 or pje:CRM71_04740

8. (2-amino-4-hydroxy-7,8-dihydropteridin-6-yl)methyl-diphosphate:4-aminobenzoate 2-amino-4-hydroxydihydropteridine-6-methenyltransferase, EC 2.5.1.15
   ABEE + 2-Amino-4-hydroxy-6-hydroxymethyl-7-8-dihydropteridinediphosphate => PPi + Dihydropteroate  (cytosol)
   Genes: pfus:ADJ77_00260

9. 7,8-dihydrofolate synthetase, EC 6.3.2.12, 6.3.2.17
   Dihydropteroate + ATP + L-Glutamate => ADP + Phosphate + H+ + Dihydrofolate  (cytosol)
   Genes: pmz:HMPREF0659_A7254

10. 2-Amino-4-hydroxy-6-hydroxymethyl-7,8-dihydropteridine:4-, EC 2.5.1.15
   ABEE + 6-hydroxymethyl dihydropterin <=> H2O + Dihydropteroate  (cytosol)
   Genes: pfus:ADJ77_00260

11. Aminodeoxychorismate Synthase, EC 2.6.1.85
   Chorismate + L-Glutamine <=> ADC + L-Glutamate  (cytosol)
   Genes: pje:CRM71_08545

12. Aminodeoxychorismate Lyase, EC 4.1.3.38
   ADC => ABEE + Pyruvate + H+  (cytosol)
   Genes: pje:CRM71_08540

13. 7-carboxy-7-carbaguanine:ammonia ligase (ADP-forming), EC 6.3.4.20
   2-amino-4-oxo-4,7-dihydro-3H-pyrrolo[2,3-d]pyrimidine-5-carboxylate + ATP + NH3 => 7-Cyano-7-deazaguanine + H2O + ADP + Phosphate + H+  (cytosol)
   Genes: pmz:HMPREF0659_A6963

14. Molybdenum Cofactor Biosynthesis Protein 1, EC 4.1.99.18
   H2O + GTP => 8-amino-2,12,12-trihydroxy-4,4a,5a,6,9,10,11,11a,12,12a-decahydro-[1,3,2]dioxaphosphinino[4',5':5,6]pyrano[3,2-g]pteridine 2-oxide + PPi + H+  (cytosol)
   Genes: hms:HMU06050 or mtuh:I917_06110

Subsystem: Folate biosynthesis